De Novo Triacylglycerol Biosynthesis TG(15:0/16:1(9Z)/24:1(15Z)) (SMP0017140, PW018015)

Organism: Homo sapiens
Category: Metabolite Pathway / Metabolic

Description
A triglyceride (TG, triacylglycerol, TAG, or triacylglyceride) is an ester derived from glycerol and three fatty acids. Triglycerides are the main constituents of body fat in humans and other animals, as well as vegetable fat. They are also present in the blood to enable the bidirectional transference of adipose fat and blood glucose from the liver, and are a major component of human skin oils. (Wikipedia) De novo biosynthesis of triglycerides is also known as the phosphatidic acid pathway, and it is mainly associated with the liver and adipose tissue. All membrane-localized enzymes are coloured dark green in the image. First, dihydroxyacetone phosphate (or glycerone phosphate) from glycolysis is used by the cytosolic enzyme glycerol-3-phosphate dehydrogenase [NAD(+)] to synthesize sn-glycerol 3-phosphate. Second, the mitochondrial outer membrane enzyme glycerol-3-phosphate acyltransferase esterifies an acyl-group to the sn-1 position of sn-glycerol 3-phosphate to form 1-acyl-sn-glycerol 3-phosphate (lysophosphatidic acid or LPA). The next three steps are localized to the endoplasmic reticulum membrane. The enzyme 1-acyl-sn-glycerol-3-phosphate acyltransferase converts LPA into phosphatidic acid (1,2-diacyl-sn-glycerol 3-phosphate) by esterifying an acyl-group to the sn-2 position of the glycerol backbone. Next, magnesium-dependent phosphatidate phosphatase catalyzes the conversion of phosphatidic acid into diacylglycerol. Last, the enzyme diacylglycerol O-acyltransferase synthesizes triacylglycerol from diacylglycerol and a fatty acyl-CoA.

Reactions and transport
1. NADH + Dihydroxyacetone phosphate + Hydrogen Ion => NAD + Glycerol 3-phosphate; catalysed by Glycerol-3-phosphate dehydrogenase [NAD(+)], cytoplasmic (GPD1)
2. Pentadecanoyl-CoA + Glycerol 3-phosphate => Coenzyme A + LPA(15:0/0:0); catalysed by Glycerol-3-phosphate acyltransferase 1, mitochondrial (GPAM)
3. LPA(15:0/0:0) + Palmitoleyl-CoA => Coenzyme A + PA(15:0/16:1(9Z)); catalysed by 1-acyl-sn-glycerol-3-phosphate acyltransferase alpha (AGPAT1)
4. Water + PA(15:0/16:1(9Z)) => DG(15:0/16:1(9Z)/0:0) + Phosphate; catalysed by Phosphatidate phosphatase LPIN1 (LPIN1)
5. Nervonoyl-CoA + DG(15:0/16:1(9Z)/0:0) => TG(15:0/16:1(9Z)/24:1(15Z)) + Coenzyme A; catalysed by Diacylglycerol O-acyltransferase 1 (DGAT1)

Linked pathways
Glycolysis via Dihydroxyacetone phosphate

Proteins
Glycerol-3-phosphate acyltransferase 1, mitochondrial (GPAM, Q9HCL2); Glycerol-3-phosphate dehydrogenase [NAD(+)], cytoplasmic (GPD1, P21695); 1-acyl-sn-glycerol-3-phosphate acyltransferase alpha (AGPAT1, Q99943); Diacylglycerol O-acyltransferase 1 (DGAT1, O75907); Phosphatidate phosphatase LPIN1 (LPIN1, Q14693)

Metabolites
Coenzyme A; DG(15:0/16:1(9Z)/0:0); Dihydroxyacetone phosphate; Glycerol 3-phosphate; Hydrogen Ion; LPA(15:0/0:0); NAD; NADH; Nervonoyl-CoA; PA(15:0/16:1(9Z)); Palmitoleyl-CoA; Pentadecanoyl-CoA; Phosphate; TG(15:0/16:1(9Z)/24:1(15Z)); Water

References
PMID 18238778, PMID 21873652, PMID 16214399, PMID 8944226, PMID 24549054, PMID 7772607, PMID 14702039, PMID 17974005